Lactobacillus senmaizukei DSM 21775 = NBRC 103853 (Tjmoutinho/Lactobacillus): Alanine, aspartate and glutamate metabolism
Organism: Levilactobacillus senmaizukei DSM 21775 = NBRC 103853
11 reactions and 10 genes.
The model file names no subsystems; reactions are grouped by the subsystem or pathway that their identifiers have in BiGG, VMH, KEGG or MetaCyc, so a group may be only a fragment of its pathway.

- H2O + NADP + 4-Oxobutanoate -> NADPH + Succinate + 2 H+ in the cytosol. Succinate-semialdehyde:NADP+ oxidoreductase (EC 1.2.1.16, 1.2.1.79), encoded by 1423803_._3_._peg_._429.
- H2O + N-Acetyl-L-aspartate <-> Acetate + L-Aspartate in the cytosol. N-Acetyl-L-aspartate amidohydrolase (EC 3.5.1.15), encoded by 1423803_._3_._peg_._2110.
- H2O + ATP + L-Aspartate + L-Glutamine -> PPi + AMP + L-Glutamate + 2 H+ + L-Asparagine in the cytosol. L-aspartate:L-glutamine amido-ligase (AMP-forming) (EC 6.3.5.4), encoded by 1423803_._3_._peg_._252.
- ATP + NH3 + L-Glutamate -> ADP + Phosphate + L-Glutamine + H+ in the cytosol. L-Glutamate:ammonia ligase (ADP-forming) (EC 6.3.1.2), encoded by 1423803_._3_._peg_._658.
- 2-Oxoglutarate + L-Aspartate <-> L-Glutamate + Oxaloacetate in the cytosol. L-Aspartate:2-oxoglutarate aminotransferase (EC 2.6.1.1), encoded by 1423803_._3_._peg_._142 or 1423803_._3_._peg_._2163.
- L-Glutamate + H+ -> CO2 + GABA in the cytosol. L-glutamate 1-carboxy-lyase (4-aminobutanoate-forming) (EC 4.1.1.15), encoded by 1423803_._3_._peg_._1489.
- H2O + L-Asparagine -> NH3 + L-Aspartate in the cytosol. L-Asparagine amidohydrolase (EC 3.5.1.1, 3.5.1.38), encoded by 1423803_._3_._peg_._179.
- ATP + NH3 + L-Aspartate -> PPi + AMP + 2 H+ + L-Asparagine in the cytosol. L-Aspartate:ammonia ligase (AMP-forming) (EC 6.3.1.1, 6.3.5.4), encoded by 1423803_._3_._peg_._6.
- H2O + NAD + 4-Oxobutanoate -> NADH + Succinate + 2 H+ in the cytosol. Succinate-semialdehyde:NAD+ oxidoreductase (EC 1.2.1.16, 1.2.1.24), encoded by 1423803_._3_._peg_._429.
- H2O + 2 ATP + CO2 + NH3 <-> 2 ADP + Phosphate + 3 H+ + Carbamoylphosphate in the cytosol. Carbon-dioxide:ammonia ligase (ADP-forming,carbamate-phosphorylating) (EC 6.3.4.16, 6.3.4.16-), encoded by 1423803_._3_._peg_._1162.
- NH3 + Fumarate -> L-Aspartate in the cytosol. L-Aspartate ammonia-lyase (EC 3.5.1.38, 4.3.1.1), no gene assigned.